Transport, extracellular in Clostridioides difficile R20291
Subsystem of Clostridium difficile R20291 (csbl/Jenior_CdifficileGENRE_2021), a genome-scale metabolic model of Clostridioides difficile R20291. It holds 8 reactions.
The model file names no subsystems; reactions are grouped by the subsystem or pathway that their identifiers have in BiGG, VMH, KEGG or MetaCyc, so a group may be only a fragment of its pathway.

1. 2-hydroxybutyrate cotransport with proton
   H+ [extracellular] + 2-Hydroxybutyrate [extracellular] <=> H+ [cytosol] + 2-Hydroxybutyrate [cytosol]

2. glycolate transport via proton symport, reversible
   H+ [extracellular] + Glycolate [extracellular] <=> H+ [cytosol] + Glycolate [cytosol]

3. Guanosine ion-coupled transport
   H+ [extracellular] + Guanosine [extracellular] <=> H+ [cytosol] + Guanosine [cytosol]

4. deoxyguanosine transport in via proton symport
   H+ [extracellular] + Deoxyguanosine [extracellular] <=> H+ [cytosol] + Deoxyguanosine [cytosol]

5. Transport of deoxycytidine, extracellular
   H+ [extracellular] + Deoxycytidine [extracellular] <=> H+ [cytosol] + Deoxycytidine [cytosol]

6. Deoxyuridine symport
   H+ [extracellular] + Deoxyuridine [extracellular] <=> H+ [cytosol] + Deoxyuridine [cytosol]

7. Glycerol transport via proton symport
   H+ [extracellular] + Glycerol [extracellular] <=> H+ [cytosol] + Glycerol [cytosol]

8. Guanine symport
   H+ [extracellular] + Guanine [extracellular] <=> H+ [cytosol] + Guanine [cytosol]